One subsystem of AGORA2 Escherichia coli E2348 69, a genome-scale metabolic model of Escherichia coli E2348 69, version 2.01: 23 reactions and 21 genes.

1. Carbamoyl-Phosphate Synthase (Glutamine-Hydrolysing), EC 6.3.5.5
   2 ATP + L-glutamine + H2O + Bicarbonate -> 2 ADP + Carbamoyl phosphate + L-glutamate + 2 H+ + phosphate  (cytosol)
   Genes: 216593.1.3546_1.peg or 216593.1.3547_4.peg

2. aspartate carbamoyltransferase, EC 2.1.3.2
   L-aspartate + Carbamoyl phosphate -> N-Carbamoyl-L-aspartate + H+ + phosphate  (cytosol)
   Genes: 216593.1.3738_5.peg

3. Dihydroorotase, EC 3.5.2.3
   (S)-dihydroorotate + H2O <-> N-Carbamoyl-L-aspartate + H+  (cytosol)
   Genes: 216593.1.2105_6.peg

4. CTP Synthase (Glutamine), EC 6.3.4.2
   ATP + L-glutamine + H2O + UTP -> ADP + CTP + L-glutamate + 2 H+ + phosphate  (cytosol)
   Genes: 216593.1.1240_19.peg

5. dihydoorotic acid dehydrogenase (quinone8), EC 1.3.5.2
   (S)-dihydroorotate + Ubiquinone-8 -> Orotate + Ubiquinol-8  (cytosol)
   Genes: 216593.1.1588_12.peg

6. Orotidine-5-phosphate pyrophosphate phosphoribosyltransferase, EC 2.4.2.10
   Orotate + 5-Phospho-alpha-D-ribose 1-diphosphate -> Orotidine 5-phosphate + Diphosphate  (cytosol)
   Genes: 216593.1.4386_13.peg

7. Orotidine-5-Phosphate Decarboxylase, EC 4.1.1.23
   H+ + Orotidine 5-phosphate -> CO2 + UMP  (cytosol)
   Genes: 216593.1.1914_14.peg

8. dihydroorotic acid (menaquinone-8), EC 1.3.5.2
   (S)-dihydroorotate + Menaquinone 8 -> Menaquinol 8 + Orotate  (cytosol)
   Genes: 216593.1.1588_12.peg

9. Uridine Kinase (ATP:Uridine), EC 2.7.1.213, 2.7.1.48
   ATP + Uridine -> ADP + H+ + UMP  (cytosol)
   Genes: L890_RS22150 or WP_001295424.1 or (WP_000808354.1 or L890_RS16605)

10. cytidine kinase (dCTP:Cytidine), EC 2.7.1.48
   Cytidine + dCTP -> CMP + dCDP + H+  (cytosol)
   Genes: L890_RS22150 or (L890_RS16605 or WP_000808354.1)

11. cytidine kinase (dUTP:Cytidine), EC 2.7.1.48
   Cytidine + dUTP -> CMP + dUDP + H+  (cytosol)
   Genes: L890_RS22150 or (L890_RS16605 or WP_000808354.1)

12. cytidine kinase (dATP:Cytidine), EC 2.7.1.48
   Cytidine + dATP -> CMP + dADP + H+  (cytosol)
   Genes: L890_RS22150 or (L890_RS16605 or WP_000808354.1)

13. cytidine kinase (dGTP:Cytidine), EC 2.7.1.48
   Cytidine + dGTP -> CMP + dGDP + H+  (cytosol)
   Genes: L890_RS22150 or (L890_RS16605 or WP_000808354.1)

14. cytidine kinase (dTTP:Cytidine), EC 2.7.1.48
   Cytidine + dTTP -> CMP + dTDP + H+  (cytosol)
   Genes: L890_RS22150 or (L890_RS16605 or WP_000808354.1)

15. uridine kinase (GTP:Uridine), EC 2.7.1.48
   GTP + Uridine -> GDP + H+ + UMP  (cytosol)
   Genes: L890_RS22150 or WP_001295424.1 or (WP_000808354.1 or L890_RS16605)

16. uridine kinase (ITP:Uridine), EC 2.7.1.48
   ITP(3-) + Uridine -> H+ + IDP(3-) + UMP  (cytosol)
   Genes: L890_RS22150 or WP_001295424.1 or (L890_RS16605 or WP_000808354.1)

17. uridine kinase (UTP:Uridine), EC 2.7.1.48
   Uridine + UTP -> H+ + UDP + UMP  (cytosol)
   Genes: L890_RS22150 or (L890_RS16605 or WP_000808354.1)

18. uridine kinase (dCTP:Uridine), EC 2.7.1.48
   dCTP + Uridine -> dCDP + H+ + UMP  (cytosol)
   Genes: L890_RS22150 or (WP_000808354.1 or L890_RS16605)

19. uridine kinase (dUTP:Uridine), EC 2.7.1.48
   dUTP + Uridine -> dUDP + H+ + UMP  (cytosol)
   Genes: L890_RS22150 or (L890_RS16605 or WP_000808354.1)

20. uridine kinase (dATP:Uridine), EC 2.7.1.48
   dATP + Uridine -> dADP + H+ + UMP  (cytosol)
   Genes: L890_RS22150 or (WP_000808354.1 or L890_RS16605)

21. uridine kinase (dGTP:Uridine), EC 2.7.1.48
   dGTP + Uridine -> dGDP + H+ + UMP  (cytosol)
   Genes: L890_RS22150 or (WP_000808354.1 or L890_RS16605)

22. uridine kinase (dTTP:Uridine), EC 2.7.1.48
   dTTP + Uridine -> dTDP + H+ + UMP  (cytosol)
   Genes: L890_RS22150 or (WP_000808354.1 or L890_RS16605)

23. yUMP synthetase, EC 4.2.1.70
   alpha-D-Ribose 5-phosphate + uracil <-> H2O + Pseudouridine 5-phosphate  (cytosol)
   Genes: (L890_RS17530 and L890_RS20460) or (L890_RS21775 and (WP_000846329.1 or L890_RS02895) and L890_RS03515 and L890_RS21150 and L890_RS17090 and L890_RS04340)

Subsystem: Pyrimidine synthesis